One subsystem of bin29_SPAdes_re-assembly_contigs.fa_assembly.RAST.mdl (vicru93/Community-scale-metabolic-modelling-in-AD), a genome-scale metabolic model of an organism or community that the file does not name: 3 reactions and 6 genes.
The model file names no subsystems; reactions are grouped by the subsystem or pathway that their identifiers have in BiGG, VMH, KEGG or MetaCyc, so a group may be only a fragment of its pathway.

1. UDP-N-acetylmuramate:L-alanine ligase (ADP-forming), EC 6.3.2.8
   ATP + L-Alanine + UDP-MurNAc → ADP + Phosphate + H+ + UDP-N-acetylmuramoyl-L-alanine  (cytosol)
   Genes: bin29_SPAdes_re-assembly_contigs.fa_assembly.RAST.CDS.372 and bin29_SPAdes_re-assembly_contigs.fa_assembly.RAST.CDS.372_mRNA

2. UDP-N-acetylmuramoyl-L-alanine:D-glutamate ligase(ADP-forming), EC 6.3.2.9
   ATP + D-Glutamate + UDP-N-acetylmuramoyl-L-alanine → ADP + Phosphate + H+ + UDP-N-acetylmuramoyl-L-alanyl-D-glutamate  (cytosol)
   Genes: bin29_SPAdes_re-assembly_contigs.fa_assembly.RAST.CDS.376_mRNA and bin29_SPAdes_re-assembly_contigs.fa_assembly.RAST.CDS.376

3. glutamate racemase, EC 5.1.1.3
   L-Glutamate ⇌ D-Glutamate  (cytosol)
   Genes: bin29_SPAdes_re-assembly_contigs.fa_assembly.RAST.CDS.912 and bin29_SPAdes_re-assembly_contigs.fa_assembly.RAST.CDS.912_mRNA

Subsystem: D-Glutamine and D-glutamate metabolism